Cardiolipin Biosynthesis CL(i-16:0/i-16:0/i-20:0/i-20:0) (PW546687)

Organism: Mus musculus
Category: Metabolic
Propagated by homology from PW467839

Reactions among these elements
1. Dihydroxyacetone phosphate + NADH => Glycerol 3-phosphate + NAD; catalysed by Glycerol-3-phosphate dehydrogenase [NAD(+)], cytoplasmic (Gpd1)

Proteins
Glycerol-3-phosphate dehydrogenase [NAD(+)], cytoplasmic (Gpd1, P13707); Glycerol-3-phosphate dehydrogenase [NAD(+)], cytoplasmic (Gpd1, Q5DTS5); 1-Acyl-sn-glycerol-3-phosphate acyltransferase epsilon (Agpat5, Q9D1E8); 1-acyl-sn-glycerol-3-phosphate acyltransferase epsilon (Agpat5, Q8CGN6); Phosphatidate cytidylyltransferase 2 (Cds2, Q99L43); Phosphatidate cytidylyltransferase 2 (Cds2, Q6NSU1); CDP-diacylglycerol--glycerol-3-phosphate 3-phosphatidyltransferase, mitochondrial (Pgs1, Q8BHF7); CDP-diacylglycerol--glycerol-3-phosphate 3-phosphatidyltransferase, mitochondrial (Pgs1, Q8R4R7); Phosphatidylglycerophosphatase and protein-tyrosine phosphatase 1 (Ptpmt1, Q66GT5); Phosphatidylglycerophosphatase and protein-tyrosine phosphatase 1 (Ptpmt1, Q9D622); Glycerol-3-phosphate acyltransferase; Cardiolipin synthase

Genes in the diagram
Gpam, Crls1

Metabolites
CDP-DG(i-16:0/i-16:0); CDP-DG(i-20:0/i-20:0); Coenzyme A; Cytidine monophosphate; Cytidine triphosphate; Dihydroxyacetone phosphate; Glycerol 3-phosphate; Hydrogen Ion; Isohexadecanoyl-CoA; NAD; NADH; PG(16:0/16:0); Phosphate; Pyrophosphate; Water

Description
Cardiolipin (CL) is an important component of the inner mitochondrial membrane where it constitutes about 20% of the total lipid composition. It is essential for the optimal function of numerous enzymes that are involved in mitochondrial energy metabolism (Wikipedia). Cardiolipin biosynthesis occurs mainly in the mitochondria, but there also exists an alternative synthesis route for CDP-diacylglycerol that takes place in the endoplasmic reticulum. This second route may supplement this pathway. All membrane-localized enzymes are coloured dark green in the image. First, dihydroxyacetone phosphate (or glycerone phosphate) from glycolysis is used by the cytosolic enzyme glycerol-3-phosphate dehydrogenase [NAD(+)] to synthesize sn-glycerol 3-phosphate. Second, the mitochondrial outer membrane enzyme glycerol-3-phosphate acyltransferase esterifies an acyl-group to the sn-1 position of sn-glycerol 3-phosphate to form 1-acyl-sn-glycerol 3-phosphate (lysophosphatidic acid or LPA). Third, the enzyme 1-acyl-sn-glycerol-3-phosphate acyltransferase converts LPA into phosphatidic acid (PA or 1,2-diacyl-sn-glycerol 3-phosphate) by esterifying an acyl-group to the sn-2 position of the glycerol backbone. PA is then transferred to the inner mitochondrial membrane to continue cardiolipin synthesis. Fourth, magnesium-dependent phosphatidate cytidylyltransferase catalyzes the conversion of PA into CDP-diacylglycerol. Fifth, CDP-diacylglycerol--glycerol-3-phosphate 3-phosphatidyltransferase synthesizes phosphatidylglycerophosphate (PGP). Sixth, phosphatidylglycerophosphatase and protein-tyrosine phosphatase dephosphorylates PGP to form phosphatidylglycerol (PG). Last, cardiolipin synthase catalyzes the synthesis of cardiolipin by transferring a phosphatidyl group from a second CDP-diacylglycerol to PG. It requires a divalent metal cation cofactor.